Glycerolipid Metabolism in an organism or community that the file does not name
Subsystem of Eubacterium rectale (franciscozorrilla/Chalmers-iGEM2018), a genome-scale metabolic model of an organism or community that the file does not name. It holds 3 reactions.

- sn-Glycero-3-phosphocholine + H2O -> Choline + Glycerol 3-phosphate + H+ in the c_ere. Glycerophosphodiester phosphodiesterase (Glycerophosphocholine), no gene assigned.
- CTP + Glycerol 3-phosphate + H+ -> CDPglycerol + Diphosphate in the c_ere. glycerol-3-phosphate cytidylyltransferase (EC 2.7.7.15), no gene assigned.
- ADP + Glycerol 3-phosphate + H+ <-> ATP + Glycerol in the c_ere. glycerol kinase (reversible) (EC 2.7.1.30), no gene assigned.